# Galactose metabolism - Streptococcus pyogenes A20 (serotype M1)
KEGG pathway spya00052
Organism: Streptococcus pyogenes A20 (serotype M1) (Prokaryotes > Bacteria > Bacilli > Streptococcus)
Projected from a reference pathway through KEGG orthologs, so not all of it need apply to this organism.
Class: Metabolism > Carbohydrate metabolism

[Reactions]
- D-Tagatose 6-phosphate <=> D-Tagatose 1,6-bisphosphate. D-Tagatose 6-phosphate + ATP <=> D-Tagatose 1,6-bisphosphate + ADP (R03236, EC 2.7.1.11, 2.7.1.144). Catalysed by 6-phosphofructokinase 1: pfkA (A20_1023c); tagatose 6-phosphate kinase: lacC (A20_1686c).
- D-Tagatose 1,6-bisphosphate <=> Glycerone phosphate + D-Glyceraldehyde 3-phosphate (R01069, EC 4.1.2.40). Catalysed by tagatose 1,6-diphosphate aldolase: lacD (A20_1444c), lacD (A20_1685c).
- D-Tagatose 6-phosphate <=> D-Tagatose 1,6-bisphosphate. CTP + D-Tagatose 6-phosphate <=> CDP + D-Tagatose 1,6-bisphosphate (R03237, EC 2.7.1.11). Catalysed by 6-phosphofructokinase 1: pfkA.
- D-Tagatose 6-phosphate <=> D-Tagatose 1,6-bisphosphate. UTP + D-Tagatose 6-phosphate <=> UDP + D-Tagatose 1,6-bisphosphate (R03238, EC 2.7.1.11). Catalysed by 6-phosphofructokinase 1: pfkA.
- D-Tagatose 6-phosphate <=> D-Tagatose 1,6-bisphosphate. ITP + D-Tagatose 6-phosphate <=> IDP + D-Tagatose 1,6-bisphosphate (R03239, EC 2.7.1.11). Catalysed by 6-phosphofructokinase 1: pfkA.
- Lactose => alpha-D-Glucose + D-Galactose. Lactose + H2O <=> alpha-D-Glucose + D-Galactose (R01678, EC 3.2.1.23). Catalysed by beta-galactosidase: lacZ (A20_1338c).
- alpha-D-Glucose <=> alpha-D-Glucose 6-phosphate. ATP + alpha-D-Glucose <=> ADP + alpha-D-Glucose 6-phosphate (R01786, EC 2.7.1.2). Catalysed by glucokinase: glcK (A20_1291c).
- Lactose => Lactose 6'-phosphate. Protein N(pi)-phospho-L-histidine + Lactose <=> Protein histidine + Lactose 6'-phosphate (R04393, EC 2.7.1.207). Catalysed by lactose PTS system EIIA component: lacF (A20_1684c); lactose PTS system EIICB component: lacE (A20_1683c).
- Lactose 6'-phosphate => D-Galactose 6-phosphate. Lactose 6'-phosphate + H2O <=> beta-D-Glucose + D-Galactose 6-phosphate (R03256, EC 3.2.1.85). Catalysed by 6-phospho-beta-galactosidase: lacG (A20_1682c).
- D-Galactose 6-phosphate <=> D-Tagatose 6-phosphate (R03240, EC 5.3.1.26). Catalysed by galactose-6-phosphate isomerase: lacB (A20_1446c), lacA (A20_1447c), lacB (A20_1687c), lacA (A20_1688c).
- Galactan => D-Galactose. Galactan + H2O <=> D-Galactose + Galactan (R01105, EC 3.2.1.23). Catalysed by beta-galactosidase: lacZ.
- Sucrose => D-Glucose + D-Fructose. Sucrose + H2O <=> D-Fructose + D-Glucose (R00801, EC 3.2.1.26). Catalysed by beta-fructofuranosidase: scrB (A20_1591).
- Raffinose => Melibiose. Raffinose + H2O <=> Melibiose + D-Fructose (R02410, EC 3.2.1.26). Catalysed by beta-fructofuranosidase: scrB.
- Stachyose => D-Gal alpha 1->6D-Gal alpha 1->6D-Glucose. Stachyose + H2O <=> D-Gal alpha 1->6D-Gal alpha 1->6D-Glucose + D-Fructose (R03635, EC 3.2.1.26). Catalysed by beta-fructofuranosidase: scrB.
- D-Glucose 1-phosphate <=> UDP-glucose. UTP + D-Glucose 1-phosphate <=> Diphosphate + UDP-glucose (R00289, EC 2.7.7.9). Catalysed by UTP--glucose-1-phosphate uridylyltransferase: galU (A20_0239c), galU (A20_1897).
- D-Glucose 1-phosphate <=> alpha-D-Glucose 6-phosphate (R00959, EC 5.4.2.2). Catalysed by phosphoglucomutase: pgmA (A20_0974), pgm (A20_1269c).
- N-Acetyl-D-galactosamine => N-Acetyl-D-galactosamine 6-phosphate. N-Acetyl-D-galactosamine + Protein N(pi)-phospho-L-histidine <=> N-Acetyl-D-galactosamine 6-phosphate + Protein histidine (R08366, EC 2.7.1.-). Catalysed by N-acetylgalactosamine PTS system EIIA component: agaF (A20_0565c); N-acetylgalactosamine PTS system EIIB component: agaV (A20_0563c); N-acetylgalactosamine PTS system EIIC component: agaW (A20_0562c); N-acetylgalactosamine PTS system EIID component: agaD (A20_0561c).
- D-Galactosamine 6-phosphate => D-Tagatose 6-phosphate. D-Galactosamine 6-phosphate + H2O <=> D-Tagatose 6-phosphate + Ammonia (R08365, EC 3.5.99.-). Catalysed by D-galactosamine 6-phosphate deaminase/isomerase: agaS (A20_0587).
- D-Galactosamine => D-Galactosamine 6-phosphate. D-Galactosamine + Protein N(pi)-phospho-L-histidine <=> D-Galactosamine 6-phosphate + Protein histidine (R08367, EC 2.7.1.-). Catalysed by N-acetylgalactosamine PTS system EIIA component: agaF.
